Phospholipid Biosynthesis CL(12:0/15:0/12:0/15:0) (SMP0562581)

Organism: Veillonella parvula DSM 2008
Category: Metabolite Pathway / Metabolic
Propagated by homology from SMP0001784

Summary:
Phospholipids are membrane components in E. coli. The major phospholipids of E. coli are phosphatidylethanolamine, phosphatidylglycerol, and cardiolipin. All phospholipids contain sn-glycerol-3-phosphate esterified with fatty acids at the sn-1 and sn-2 positions. The reaction starts from a glycerone phosphate (dihydroxyacetone phosphate) produced in glycolysis. The glycerone phosphate is transformed into an sn-glycerol 3-phosphate (glycerol 3 phosphate) by NADPH-driven glycerol-3-phosphate dehydrogenase. sn-Glycerol 3-phosphate is transformed to a 1-acyl-sn-glycerol 3-phosphate (lysophosphatidic acid). This can be achieved by an sn-glycerol-3-phosphate acyltransferase that interacts either with a long-chain acyl-CoA or with an acyl-[acp]. The 1-acyl-sn-glycerol 3-phosphate is transformed into a 1,2-diacyl-sn-glycerol 3-phosphate (phosphatidic acid) through a 1-acylglycerol-3-phosphate O-acyltransferase. This compound is then converted into a CPD-diacylglycerol through a CTP phosphatidate cytididyltransferase. CPD-diacylglycerol can be transformed either into an L-1-phosphatidylserine or an L-1-phosphatidylglycerol-phosphate through a phosphatidylserine synthase or a phosphatidylglycerophosphate synthase, respectively. The L-1-phosphatidylserine transforms into L-1-phosphatidylethanolamine through a phosphatidylserine decarboxylase. On the other hand, L-1-phosphatidylglycerol-phosphate gets transformed into an L-1-phosphatidyl-glycerol through a phosphatidylglycerophosphatase. These 2 products combine to produce a cardiolipin and an ethanolamine. The L-1 phosphatidyl-glycerol can also interact with cardiolipin synthase resulting in a glycerol and a cardiolipin.